Generated from BioCyc Pathway/Genome Database (eriwitt/HelpColForPTools): Reactions with no subsystem (part 5 of 5)
Organism: an organism or community that the file does not name
900 reactions and 413 genes.

- laurate [CCO-EXTRACELLULAR] + ATP [CCO-CYTOSOL] + coenzyme A [CCO-CYTOSOL] + H+ [CCO-EXTRACELLULAR] -> lauroyl-CoA [CCO-CYTOSOL] + AMP [CCO-CYTOSOL] + diphosphate [CCO-CYTOSOL] + H+ [CCO-CYTOSOL]. TRANS-RXN0-623-DODECANOATE/ATP/CO-A/PROTON//LAUROYLCOA-CPD/AMP/PPI/PROTON.59. (EC 6.2.1.3), encoded by Swol_1144.
- pristanate [CCO-EXTRACELLULAR] + ATP [CCO-CYTOSOL] + coenzyme A [CCO-CYTOSOL] + H+ [CCO-EXTRACELLULAR] -> pristanoyl-CoA [CCO-CYTOSOL] + AMP [CCO-CYTOSOL] + diphosphate [CCO-CYTOSOL] + H+ [CCO-CYTOSOL]. TRANS-RXN0-623-PRISTANATE/ATP/CO-A/PROTON//CPD-14675/AMP/PPI/PROTON.53. (EC 6.2.1.3), encoded by Swol_1144.
- 7-hydroxylaurate [CCO-EXTRACELLULAR] + ATP [CCO-CYTOSOL] + coenzyme A [CCO-CYTOSOL] + H+ [CCO-EXTRACELLULAR] -> 7-hydroxylauroyl-CoA [CCO-CYTOSOL] + AMP [CCO-CYTOSOL] + diphosphate [CCO-CYTOSOL] + H+ [CCO-CYTOSOL]. TRANS-RXN0-623-CPD-17637/ATP/CO-A/PROTON//CPD-17638/AMP/PPI/PROTON.52. (EC 6.2.1.3), encoded by Swol_1144.
- octanoate [CCO-EXTRACELLULAR] + ATP [CCO-CYTOSOL] + coenzyme A [CCO-CYTOSOL] + H+ [CCO-EXTRACELLULAR] -> octanoyl-CoA [CCO-CYTOSOL] + AMP [CCO-CYTOSOL] + diphosphate [CCO-CYTOSOL] + H+ [CCO-CYTOSOL]. TRANS-RXN0-623-CPD-195/ATP/CO-A/PROTON//CPD-196/AMP/PPI/PROTON.48. (EC 6.2.1.3), encoded by Swol_1144.
- hexanoate [CCO-EXTRACELLULAR] + ATP [CCO-CYTOSOL] + coenzyme A [CCO-CYTOSOL] + H+ [CCO-EXTRACELLULAR] -> hexanoyl-CoA [CCO-CYTOSOL] + AMP [CCO-CYTOSOL] + diphosphate [CCO-CYTOSOL] + H+ [CCO-CYTOSOL]. TRANS-RXN0-623-HEXANOATE/ATP/CO-A/PROTON//HEXANOYL-COA/AMP/PPI/PROTON.55. (EC 6.2.1.3), encoded by Swol_1144.
- palmitate [CCO-EXTRACELLULAR] + ATP [CCO-CYTOSOL] + coenzyme A [CCO-CYTOSOL] + H+ [CCO-EXTRACELLULAR] -> palmitoyl-CoA [CCO-CYTOSOL] + AMP [CCO-CYTOSOL] + diphosphate [CCO-CYTOSOL] + H+ [CCO-CYTOSOL]. TRANS-RXN0-623-PALMITATE/ATP/CO-A/PROTON//PALMITYL-COA/AMP/PPI/PROTON.55. (EC 6.2.1.3), encoded by Swol_1144.
- butanoate [CCO-EXTRACELLULAR] + ATP [CCO-CYTOSOL] + coenzyme A [CCO-CYTOSOL] + H+ [CCO-EXTRACELLULAR] -> butanoyl-CoA [CCO-CYTOSOL] + AMP [CCO-CYTOSOL] + diphosphate [CCO-CYTOSOL] + H+ [CCO-CYTOSOL]. TRANS-RXN0-623-BUTYRIC_ACID/ATP/CO-A/PROTON//BUTYRYL-COA/AMP/PPI/PROTON.57. (EC 6.2.1.3), encoded by Swol_1144.
- decanoate [CCO-EXTRACELLULAR] + ATP [CCO-CYTOSOL] + coenzyme A [CCO-CYTOSOL] + H+ [CCO-EXTRACELLULAR] -> decanoyl-CoA [CCO-CYTOSOL] + AMP [CCO-CYTOSOL] + diphosphate [CCO-CYTOSOL] + H+ [CCO-CYTOSOL]. TRANS-RXN0-623-CPD-3617/ATP/CO-A/PROTON//CPD-10267/AMP/PPI/PROTON.51. (EC 6.2.1.3), encoded by Swol_1144.
- stearate [CCO-EXTRACELLULAR] + ATP [CCO-CYTOSOL] + coenzyme A [CCO-CYTOSOL] + H+ [CCO-EXTRACELLULAR] -> stearoyl-CoA [CCO-CYTOSOL] + AMP [CCO-CYTOSOL] + diphosphate [CCO-CYTOSOL] + H+ [CCO-CYTOSOL]. TRANS-RXN0-623-STEARIC_ACID/ATP/CO-A/PROTON//STEAROYL-COA/AMP/PPI/PROTON.58. (EC 6.2.1.3), encoded by Swol_1144.
- geranylgeranyl diphosphate + 3 isopentenyl diphosphate -> all-trans-heptaprenyl diphosphate + 3 diphosphate in the CCO-CYTOSOL. RXN-11458 (EC 2.5.1.-), encoded by Swol_1955.
- all-trans-heptaprenyl diphosphate + 4-hydroxybenzoate -> 3-heptaprenyl-4-hydroxybenzoate + diphosphate in the CCO-CYTOSOL. RXN-9222 (EC 2.5.1.39), encoded by Swol_0678.
- H+ + 3-heptaprenyl-4-hydroxybenzoate <-> 2-heptaprenylphenol + CO2 in the CCO-CYTOSOL. RXN-9223 (EC 4.1.1.98), encoded by Swol_0677.
- all-trans-heptaprenyl diphosphate -> tetraprenyl-beta-curcumene + diphosphate in the CCO-CYTOSOL. all-trans-heptaprenyl-diphosphate diphosphate-lyase (cyclizing, tetraprenyl-beta-curcumene-forming) (EC 4.2.3.130), encoded by Swol_0969.
- magnesium-protoporphyrin IX 13-monomethyl ester + oxygen + NADPH + H+ -> 131-hydroxy-magnesium-protoporphyrin IX 13-monomethyl ester + NADP+ + H2O in the CCO-CYTOSOL. magnesium-protoporphyrin-IX 13-monomethyl ester,NADPH:oxygen, encoded by Swol_1016.
- 131-hydroxy-magnesium-protoporphyrin IX 13-monomethyl ester + NADPH + H+ + oxygen -> 131-oxo-magnesium-protoporphyrin IX 13-monomethyl ester + NADP+ + 2 H2O in the CCO-CYTOSOL. magnesium-protoporphyrin-IX 13-monomethyl ester,NADPH:oxygen, encoded by Swol_1016.
- 131-oxo-magnesium-protoporphyrin IX 13-monomethyl ester + oxygen + NADPH -> 3,8-divinyl protochlorophyllide a + NADP+ + 2 H2O in the CCO-CYTOSOL. magnesium-protoporphyrin-IX 13-monomethyl ester,NADPH:oxygen, encoded by Swol_1016.
- cytidine-3'-monophosphate + H2O -> cytidine + phosphate in the CCO-CYTOSOL. Cytidine 3'-phosphate phosphohydrolase (EC 3.1.3.6), encoded by Swol_1150.
- an oxidized thioredoxin + NADPH + H+ -> a reduced thioredoxin + NADP+ in the CCO-CYTOSOL. NADP-thioredoxin reductase (EC 1.8.1.9), encoded by (Swol_1300) or (Swol_2471).
- an [RNA]-3'-ribunucleoside-2',3'-cyclophosphate + H2O -> an RNA 2'-terminal-phosphate + H+ in the CCO-CYTOSOL. RXN-15952 (EC 3.1.4.58), encoded by Swol_1256.
- S-adenosyl-L-methionine + a cytidine1402 in 16S rRNA -> S-adenosyl-L-homocysteine + a 2'-O-methylcytidine1402 in 16S rRNA + H+ in the CCO-CYTOSOL. 16S rRNA (cytidine1402-2'-O)-methyltransferase (EC 2.1.1.198), encoded by Swol_0046.
- ATP <-> cyclic-AMP + diphosphate in the CCO-CYTOSOL. ATP pyrophosphate-lyase (cyclizing) (EC 4.6.1.1), encoded by Swol_0343.
- H2O + a beta-lactam -> a substituted beta-amino acid + H+ in the CCO-CYTOSOL. ampicillinase (EC 3.5.2.6), encoded by Swol_0289.
- (S)-dihydroorotate [CCO-CYTOSOL] + ubiquinone-6 [CCO-PM-BAC-POS] -> orotate [CCO-CYTOSOL] + ubiquinol-6 [CCO-PM-BAC-POS]. RXN0-6491-DI-H-OROTATE/UBIQUINONE-6//OROTATE/UBIQUINOL-30.48. (EC 1.3.5.2), encoded by Swol_1279.
- S-adenosyl-L-methionine + a cytidine1409 in 16S rRNA -> S-adenosyl-L-homocysteine + a 2'-O-methylcytidine1409 in 16S rRNA + H+ in the CCO-CYTOSOL. 16S rRNA (cytidine1409-2'-O)-methyltransferase (EC 2.1.1.227), encoded by Swol_0583.
- 2-[(2R,5Z)-2-carboxy-4-methylthiazol-5(2H)-ylidene]ethyl phosphate + 4-amino-2-methyl-5-(diphosphomethyl)pyrimidine + 2 H+ <-> thiamine phosphate + CO2 + diphosphate in the CCO-CYTOSOL. thiamin phosphate synthase (EC 2.5.1.3), encoded by Swol_0641.
- Co2+ [CCO-EXTRACELLULAR] -> Co2+ [CCO-CYTOSOL]. cobalt (Co+2) transport via diffusion (extracellular to periplasm), encoded by (Swol_1045) or (Swol_1082).
- phenylacetate + ATP + coenzyme A -> phenylacetyl-CoA + AMP + diphosphate in the CCO-CYTOSOL. Phenylacetate:CoA ligase (EC 6.2.1.30), encoded by Swol_0815.
- (2R,3S)-3-isopropylmalate <-> (2S)-2-isopropylmalate in the CCO-CYTOSOL. 3-isopropylmalate dehydratase (EC 4.2.1.33), encoded by (Swol_2142) or (Swol_2141) or (Swol_0377) or (Swol_0376).
- 3-[(3'-methylthio)propyl]malate + NAD+ -> 6-(methylthio)-2-oxohexanoate + CO2 + NADH in the CCO-CYTOSOL. 3-(3'-methylthio)propylmalate oxidoreductase (decarboxylating) (EC 1.1.1.85), encoded by Swol_2140.
- an [L-cysteine desulfurase]-S-sulfanyl-L-cysteine + a [ThiI sulfur-carrier protein]-L-cysteine -> an [L-cysteine desulfurase]-L-cysteine + a [ThiI sulfur-carrier protein]-S-sulfanyl-L-cysteine in the CCO-CYTOSOL. RXN-14382, encoded by Swol_2429.
- 3-ethylmalate + NAD+ <-> 3-ethyl-2-oxosuccinate + NADH + H+ in the CCO-CYTOSOL. RXN-18210, encoded by Swol_2140.
- 3-ethyl-2-oxosuccinate + H+ -> 2-oxovalerate + CO2 in the CCO-CYTOSOL. RXN-18211, no gene assigned.
- D-ribose [CCO-EXTRACELLULAR] + ATP [CCO-CYTOSOL] + H2O [CCO-CYTOSOL] -> D-ribose [CCO-CYTOSOL] + ADP [CCO-CYTOSOL] + phosphate [CCO-CYTOSOL] + H+ [CCO-CYTOSOL]. RXN1QHI-6, encoded by (Swol_0424) or (Swol_0426) or (Swol_0414) or (Swol_0423 and Swol_0425).
- alpha-D-ribofuranose [CCO-EXTRACELLULAR] + ATP [CCO-CYTOSOL] + H2O [CCO-CYTOSOL] -> alpha-D-ribofuranose [CCO-CYTOSOL] + ADP [CCO-CYTOSOL] + phosphate [CCO-CYTOSOL] + H+ [CCO-CYTOSOL]. RXN1QHI-6-CPD-10330/ATP/WATER//CPD-10330/ADP/Pi/PROTON.45., encoded by (Swol_0424) or (Swol_0426) or (Swol_0414) or (Swol_0423 and Swol_0425).
- alpha-D-ribofuranose [CCO-EXTRACELLULAR] + ATP [CCO-CYTOSOL] + H2O [CCO-CYTOSOL] -> aldehydo-D-ribose [CCO-CYTOSOL] + ADP [CCO-CYTOSOL] + phosphate [CCO-CYTOSOL] + H+ [CCO-CYTOSOL]. RXN1QHI-6-CPD-10330/ATP/WATER//CPD-15818/ADP/Pi/PROTON.45., encoded by (Swol_0424) or (Swol_0426) or (Swol_0414) or (Swol_0423 and Swol_0425).
- alpha-D-ribofuranose [CCO-EXTRACELLULAR] + ATP [CCO-CYTOSOL] + H2O [CCO-CYTOSOL] -> beta-D-ribofuranose [CCO-CYTOSOL] + ADP [CCO-CYTOSOL] + phosphate [CCO-CYTOSOL] + H+ [CCO-CYTOSOL]. RXN1QHI-6-CPD-10330/ATP/WATER//CPD0-1108/ADP/Pi/PROTON.45., encoded by (Swol_0424) or (Swol_0426) or (Swol_0414) or (Swol_0423 and Swol_0425).
- alpha-D-ribofuranose [CCO-EXTRACELLULAR] + ATP [CCO-CYTOSOL] + H2O [CCO-CYTOSOL] -> D-ribose [CCO-CYTOSOL] + ADP [CCO-CYTOSOL] + phosphate [CCO-CYTOSOL] + H+ [CCO-CYTOSOL]. RXN1QHI-6-CPD-10330/ATP/WATER//RIBOSE/ADP/Pi/PROTON.42., encoded by (Swol_0424) or (Swol_0426) or (Swol_0414) or (Swol_0423 and Swol_0425).
- aldehydo-D-ribose [CCO-EXTRACELLULAR] + ATP [CCO-CYTOSOL] + H2O [CCO-CYTOSOL] -> alpha-D-ribofuranose [CCO-CYTOSOL] + ADP [CCO-CYTOSOL] + phosphate [CCO-CYTOSOL] + H+ [CCO-CYTOSOL]. RXN1QHI-6-CPD-15818/ATP/WATER//CPD-10330/ADP/Pi/PROTON.45., encoded by (Swol_0424) or (Swol_0426) or (Swol_0414) or (Swol_0423 and Swol_0425).
- aldehydo-D-ribose [CCO-EXTRACELLULAR] + ATP [CCO-CYTOSOL] + H2O [CCO-CYTOSOL] -> aldehydo-D-ribose [CCO-CYTOSOL] + ADP [CCO-CYTOSOL] + phosphate [CCO-CYTOSOL] + H+ [CCO-CYTOSOL]. RXN1QHI-6-CPD-15818/ATP/WATER//CPD-15818/ADP/Pi/PROTON.45., encoded by (Swol_0424) or (Swol_0426) or (Swol_0414) or (Swol_0423 and Swol_0425).
- aldehydo-D-ribose [CCO-EXTRACELLULAR] + ATP [CCO-CYTOSOL] + H2O [CCO-CYTOSOL] -> beta-D-ribofuranose [CCO-CYTOSOL] + ADP [CCO-CYTOSOL] + phosphate [CCO-CYTOSOL] + H+ [CCO-CYTOSOL]. RXN1QHI-6-CPD-15818/ATP/WATER//CPD0-1108/ADP/Pi/PROTON.45., encoded by (Swol_0424) or (Swol_0426) or (Swol_0414) or (Swol_0423 and Swol_0425).
- aldehydo-D-ribose [CCO-EXTRACELLULAR] + ATP [CCO-CYTOSOL] + H2O [CCO-CYTOSOL] -> D-ribose [CCO-CYTOSOL] + ADP [CCO-CYTOSOL] + phosphate [CCO-CYTOSOL] + H+ [CCO-CYTOSOL]. RXN1QHI-6-CPD-15818/ATP/WATER//RIBOSE/ADP/Pi/PROTON.42., encoded by (Swol_0424) or (Swol_0426) or (Swol_0414) or (Swol_0423 and Swol_0425).
- beta-D-ribofuranose [CCO-EXTRACELLULAR] + ATP [CCO-CYTOSOL] + H2O [CCO-CYTOSOL] -> alpha-D-ribofuranose [CCO-CYTOSOL] + ADP [CCO-CYTOSOL] + phosphate [CCO-CYTOSOL] + H+ [CCO-CYTOSOL]. RXN1QHI-6-CPD0-1108/ATP/WATER//CPD-10330/ADP/Pi/PROTON.45., encoded by (Swol_0424) or (Swol_0426) or (Swol_0414) or (Swol_0423 and Swol_0425).
- beta-D-ribofuranose [CCO-EXTRACELLULAR] + ATP [CCO-CYTOSOL] + H2O [CCO-CYTOSOL] -> aldehydo-D-ribose [CCO-CYTOSOL] + ADP [CCO-CYTOSOL] + phosphate [CCO-CYTOSOL] + H+ [CCO-CYTOSOL]. RXN1QHI-6-CPD0-1108/ATP/WATER//CPD-15818/ADP/Pi/PROTON.45., encoded by (Swol_0424) or (Swol_0426) or (Swol_0414) or (Swol_0423 and Swol_0425).
- beta-D-ribofuranose [CCO-EXTRACELLULAR] + ATP [CCO-CYTOSOL] + H2O [CCO-CYTOSOL] -> beta-D-ribofuranose [CCO-CYTOSOL] + ADP [CCO-CYTOSOL] + phosphate [CCO-CYTOSOL] + H+ [CCO-CYTOSOL]. RXN1QHI-6-CPD0-1108/ATP/WATER//CPD0-1108/ADP/Pi/PROTON.45., encoded by (Swol_0424) or (Swol_0426) or (Swol_0414) or (Swol_0423 and Swol_0425).
- beta-D-ribofuranose [CCO-EXTRACELLULAR] + ATP [CCO-CYTOSOL] + H2O [CCO-CYTOSOL] -> D-ribose [CCO-CYTOSOL] + ADP [CCO-CYTOSOL] + phosphate [CCO-CYTOSOL] + H+ [CCO-CYTOSOL]. RXN1QHI-6-CPD0-1108/ATP/WATER//RIBOSE/ADP/Pi/PROTON.42., encoded by (Swol_0424) or (Swol_0426) or (Swol_0414) or (Swol_0423 and Swol_0425).
- D-ribose [CCO-EXTRACELLULAR] + ATP [CCO-CYTOSOL] + H2O [CCO-CYTOSOL] -> alpha-D-ribofuranose [CCO-CYTOSOL] + ADP [CCO-CYTOSOL] + phosphate [CCO-CYTOSOL] + H+ [CCO-CYTOSOL]. RXN1QHI-6-RIBOSE/ATP/WATER//CPD-10330/ADP/Pi/PROTON.42., encoded by (Swol_0424) or (Swol_0426) or (Swol_0414) or (Swol_0423 and Swol_0425).
- D-ribose [CCO-EXTRACELLULAR] + ATP [CCO-CYTOSOL] + H2O [CCO-CYTOSOL] -> aldehydo-D-ribose [CCO-CYTOSOL] + ADP [CCO-CYTOSOL] + phosphate [CCO-CYTOSOL] + H+ [CCO-CYTOSOL]. RXN1QHI-6-RIBOSE/ATP/WATER//CPD-15818/ADP/Pi/PROTON.42., encoded by (Swol_0424) or (Swol_0426) or (Swol_0414) or (Swol_0423 and Swol_0425).
- D-ribose [CCO-EXTRACELLULAR] + ATP [CCO-CYTOSOL] + H2O [CCO-CYTOSOL] -> beta-D-ribofuranose [CCO-CYTOSOL] + ADP [CCO-CYTOSOL] + phosphate [CCO-CYTOSOL] + H+ [CCO-CYTOSOL]. RXN1QHI-6-RIBOSE/ATP/WATER//CPD0-1108/ADP/Pi/PROTON.42., encoded by (Swol_0424) or (Swol_0426) or (Swol_0414) or (Swol_0423 and Swol_0425).
- D-ribose [CCO-EXTRACELLULAR] + ATP [CCO-CYTOSOL] + H2O [CCO-CYTOSOL] -> D-ribose [CCO-CYTOSOL] + ADP [CCO-CYTOSOL] + phosphate [CCO-CYTOSOL] + H+ [CCO-CYTOSOL]. RXN1QHI-6-RIBOSE/ATP/WATER//RIBOSE/ADP/Pi/PROTON.39., encoded by (Swol_0424) or (Swol_0426) or (Swol_0414) or (Swol_0423 and Swol_0425).
- S-adenosyl-L-methionine + a cytidine34 in tRNA -> a 2'-O-methylcytidine34 in tRNA + S-adenosyl-L-homocysteine + H+ in the CCO-CYTOSOL. S-adenosyl-L-methionine:tRNA (cytidine34/5-carboxymethylaminomethyluridine34-2'-O)-methyltransferase (EC 2.1.1.207), encoded by Swol_2107.
- 16-hydroxypalmitate + coenzyme A + ATP <-> 16-hydroxypalmitoyl-CoA + diphosphate + AMP in the CCO-CYTOSOL. RXN-16389 (EC 6.2.1.3), encoded by Swol_1144.
- ATP [CCO-CYTOSOL] + L-histidine [CCO-EXTRACELLULAR] + H2O [CCO-CYTOSOL] -> ADP [CCO-CYTOSOL] + phosphate [CCO-CYTOSOL] + L-histidine [CCO-CYTOSOL] + H+ [CCO-CYTOSOL]. L-Histidine-ABC transport (EC 3.6.3.21), encoded by (Swol_0314) or (Swol_1072) or (Swol_1740).
- 3-oxo-2-(cis-2'-pentenyl)-cyclopentane-1-(3R-hydroxyoctanoyl)-CoA <-> 3-oxo-2-(cis-2'-pentenyl)-cyclopentane-1-(E-octa-2-enoyl)-CoA + H2O in the CCO-CYTOSOL. RXN-10697 (EC 4.2.1.17), encoded by (Swol_0650) or (Swol_2566) or (Swol_0790) or (Swol_1484) or (Swol_1936) or (Swol_2031) or (Swol_2129).
- S-adenosyl-L-methionine + a [release factor]-L-glutamine -> a [release factor]-N5-methyl-L-glutamine + S-adenosyl-L-homocysteine + H+ in the CCO-CYTOSOL. RXN0-1241 (EC 2.1.1.297), encoded by Swol_2396.
- uridine 3'-monophosphate + H2O -> uridine + phosphate in the CCO-CYTOSOL. Uridine 3'-monophosphate phosphohydrolase (EC 3.1.3.6), encoded by Swol_1150.
- 3-[(3aS,4S,5R,7aS)-5-hydroxy-7a-methyl-1-oxo-octahydro-1H-inden-4-yl]-3-hydroxypropanoyl-CoA + NAD+ <-> 3-[(3aS,4S,5R,7aS)-5-hydroxy-7a-methyl-1-oxo-octahydro-1H-inden-4-yl]-3-oxopropanoyl-CoA + NADH + H+ in the CCO-CYTOSOL. 3-[(3aS,4S,5R,7aS)-5-hydroxy-7a-methyl-1-oxo-octahydro-1H-inden-4-yl]-3-hydroxypropanoate dehydrogenase (EC 1.1.1.35), encoded by (Swol_0307) or (Swol_0435) or (Swol_0791) or (Swol_1171) or (Swol_1485) or (Swol_1935) or (Swol_2030).
- all-trans-retinyl palmitate + H2O -> all-trans-retinol + palmitate + H+ in the CCO-CYTOSOL. 3.1.1.64-RXN (EC 3.1.1.1), encoded by Swol_0278.
- alpha-D-mannopyranose [CCO-EXTRACELLULAR] + ATP [CCO-CYTOSOL] + H2O [CCO-CYTOSOL] -> alpha-D-mannopyranose [CCO-CYTOSOL] + ADP [CCO-CYTOSOL] + phosphate [CCO-CYTOSOL] + H+ [CCO-CYTOSOL]. 3.6.3.17-RXN-CPD-13559/ATP/WATER//CPD-13559/ADP/Pi/PROTON.45., encoded by (Swol_0414) or (Swol_0423 and Swol_0425).
- beta-D-ribofuranose [CCO-EXTRACELLULAR] + ATP [CCO-CYTOSOL] + H2O [CCO-CYTOSOL] -> beta-D-ribofuranose [CCO-CYTOSOL] + ADP [CCO-CYTOSOL] + phosphate [CCO-CYTOSOL] + H+ [CCO-CYTOSOL]. 3.6.3.17-RXN-CPD0-1108/ATP/WATER//CPD0-1108/ADP/Pi/PROTON.45., encoded by (Swol_0414) or (Swol_0423 and Swol_0425).
- aldehydo-D-ribose [CCO-EXTRACELLULAR] + ATP [CCO-CYTOSOL] + H2O [CCO-CYTOSOL] -> aldehydo-D-ribose [CCO-CYTOSOL] + ADP [CCO-CYTOSOL] + phosphate [CCO-CYTOSOL] + H+ [CCO-CYTOSOL]. 3.6.3.17-RXN-CPD-15818/ATP/WATER//CPD-15818/ADP/Pi/PROTON.45., encoded by (Swol_0414) or (Swol_0423 and Swol_0425).
- alpha-D-glucopyranose [CCO-EXTRACELLULAR] + ATP [CCO-CYTOSOL] + H2O [CCO-CYTOSOL] -> alpha-D-glucopyranose [CCO-CYTOSOL] + ADP [CCO-CYTOSOL] + phosphate [CCO-CYTOSOL] + H+ [CCO-CYTOSOL]. 3.6.3.17-RXN-ALPHA-GLUCOSE/ATP/WATER//ALPHA-GLUCOSE/ADP/Pi/PROTON.53., encoded by (Swol_0414) or (Swol_0423 and Swol_0425).
- alpha-D-altrose [CCO-EXTRACELLULAR] + ATP [CCO-CYTOSOL] + H2O [CCO-CYTOSOL] -> alpha-D-altrose [CCO-CYTOSOL] + ADP [CCO-CYTOSOL] + phosphate [CCO-CYTOSOL] + H+ [CCO-CYTOSOL]. 3.6.3.17-RXN-CPD-15762/ATP/WATER//CPD-15762/ADP/Pi/PROTON.45., encoded by (Swol_0414) or (Swol_0423 and Swol_0425).
- alpha-D-ribofuranose [CCO-EXTRACELLULAR] + ATP [CCO-CYTOSOL] + H2O [CCO-CYTOSOL] -> alpha-D-ribofuranose [CCO-CYTOSOL] + ADP [CCO-CYTOSOL] + phosphate [CCO-CYTOSOL] + H+ [CCO-CYTOSOL]. 3.6.3.17-RXN-CPD-10330/ATP/WATER//CPD-10330/ADP/Pi/PROTON.45., encoded by (Swol_0414) or (Swol_0423 and Swol_0425).
- alpha-L-arabinopyranose [CCO-EXTRACELLULAR] + ATP [CCO-CYTOSOL] + H2O [CCO-CYTOSOL] -> alpha-L-arabinopyranose [CCO-CYTOSOL] + ADP [CCO-CYTOSOL] + phosphate [CCO-CYTOSOL] + H+ [CCO-CYTOSOL]. 3.6.3.17-RXN-ARABINOSE/ATP/WATER//ARABINOSE/ADP/Pi/PROTON.45., encoded by (Swol_0414) or (Swol_0423 and Swol_0425).
- alpha-L-fucopyranose [CCO-EXTRACELLULAR] + ATP [CCO-CYTOSOL] + H2O [CCO-CYTOSOL] -> alpha-L-fucopyranose [CCO-CYTOSOL] + ADP [CCO-CYTOSOL] + phosphate [CCO-CYTOSOL] + H+ [CCO-CYTOSOL]. 3.6.3.17-RXN-CPD-10329/ATP/WATER//CPD-10329/ADP/Pi/PROTON.45., encoded by (Swol_0414) or (Swol_0423 and Swol_0425).
- beta-D-fructopyranose [CCO-EXTRACELLULAR] + ATP [CCO-CYTOSOL] + H2O [CCO-CYTOSOL] -> beta-D-fructopyranose [CCO-CYTOSOL] + ADP [CCO-CYTOSOL] + phosphate [CCO-CYTOSOL] + H+ [CCO-CYTOSOL]. 3.6.3.17-RXN-CPD-10726/ATP/WATER//CPD-10726/ADP/Pi/PROTON.45., encoded by (Swol_0414) or (Swol_0423 and Swol_0425).
- alpha-L-arabinofuranose [CCO-EXTRACELLULAR] + ATP [CCO-CYTOSOL] + H2O [CCO-CYTOSOL] -> alpha-L-arabinofuranose [CCO-CYTOSOL] + ADP [CCO-CYTOSOL] + phosphate [CCO-CYTOSOL] + H+ [CCO-CYTOSOL]. 3.6.3.17-RXN-CPD-12045/ATP/WATER//CPD-12045/ADP/Pi/PROTON.45., encoded by (Swol_0414) or (Swol_0423 and Swol_0425).
- beta-D-altrose [CCO-EXTRACELLULAR] + ATP [CCO-CYTOSOL] + H2O [CCO-CYTOSOL] -> beta-D-altrose [CCO-CYTOSOL] + ADP [CCO-CYTOSOL] + phosphate [CCO-CYTOSOL] + H+ [CCO-CYTOSOL]. 3.6.3.17-RXN-CPD-15761/ATP/WATER//CPD-15761/ADP/Pi/PROTON.45., encoded by (Swol_0414) or (Swol_0423 and Swol_0425).
- alpha-D-xylopyranose [CCO-EXTRACELLULAR] + ATP [CCO-CYTOSOL] + H2O [CCO-CYTOSOL] -> alpha-D-xylopyranose [CCO-CYTOSOL] + ADP [CCO-CYTOSOL] + phosphate [CCO-CYTOSOL] + H+ [CCO-CYTOSOL]. 3.6.3.17-RXN-XYLOSE/ATP/WATER//XYLOSE/ADP/Pi/PROTON.39., encoded by (Swol_0414) or (Swol_0423 and Swol_0425).
- N-acetyl-alpha-D-muramoyl-L-alanine(1-) [CCO-EXTRACELLULAR] + ATP [CCO-CYTOSOL] + H2O [CCO-CYTOSOL] -> N-acetyl-alpha-D-muramoyl-L-alanine(1-) [CCO-CYTOSOL] + ADP [CCO-CYTOSOL] + phosphate [CCO-CYTOSOL] + H+ [CCO-CYTOSOL]. 3.6.3.17-RXN-CPD-15184/ATP/WATER//CPD-15184/ADP/Pi/PROTON.45., encoded by (Swol_0414) or (Swol_0423 and Swol_0425).
- beta-D-mannopyranose [CCO-EXTRACELLULAR] + ATP [CCO-CYTOSOL] + H2O [CCO-CYTOSOL] -> beta-D-mannopyranose [CCO-CYTOSOL] + ADP [CCO-CYTOSOL] + phosphate [CCO-CYTOSOL] + H+ [CCO-CYTOSOL]. 3.6.3.17-RXN-CPD-12601/ATP/WATER//CPD-12601/ADP/Pi/PROTON.45., encoded by (Swol_0414) or (Swol_0423 and Swol_0425).
- N-acetyl-alpha-D-glucosamine 1-phosphate [CCO-EXTRACELLULAR] + ATP [CCO-CYTOSOL] + H2O [CCO-CYTOSOL] -> N-acetyl-alpha-D-glucosamine 1-phosphate [CCO-CYTOSOL] + ADP [CCO-CYTOSOL] + phosphate [CCO-CYTOSOL] + H+ [CCO-CYTOSOL]. 3.6.3.17-RXN-N-ACETYL-D-GLUCOSAMINE-1-P/ATP/WATER//N-ACETYL-D-GLUCOSAMINE-1-P/ADP/Pi/PROTON.79., encoded by (Swol_0414) or (Swol_0423 and Swol_0425).
- D-glyceraldehyde [CCO-EXTRACELLULAR] + ATP [CCO-CYTOSOL] + H2O [CCO-CYTOSOL] -> D-glyceraldehyde [CCO-CYTOSOL] + ADP [CCO-CYTOSOL] + phosphate [CCO-CYTOSOL] + H+ [CCO-CYTOSOL]. 3.6.3.17-RXN-GLYCERALD/ATP/WATER//GLYCERALD/ADP/Pi/PROTON.45., encoded by (Swol_0414) or (Swol_0423 and Swol_0425).
- N-acetyl-beta-neuraminate [CCO-EXTRACELLULAR] + ATP [CCO-CYTOSOL] + H2O [CCO-CYTOSOL] -> N-acetyl-beta-neuraminate [CCO-CYTOSOL] + ADP [CCO-CYTOSOL] + phosphate [CCO-CYTOSOL] + H+ [CCO-CYTOSOL]. 3.6.3.17-RXN-CPD0-1123/ATP/WATER//CPD0-1123/ADP/Pi/PROTON.45., encoded by (Swol_0414) or (Swol_0423 and Swol_0425).
- aldehydo-D-mannose [CCO-EXTRACELLULAR] + ATP [CCO-CYTOSOL] + H2O [CCO-CYTOSOL] -> aldehydo-D-mannose [CCO-CYTOSOL] + ADP [CCO-CYTOSOL] + phosphate [CCO-CYTOSOL] + H+ [CCO-CYTOSOL]. 3.6.3.17-RXN-CPD-15373/ATP/WATER//CPD-15373/ADP/Pi/PROTON.45., encoded by (Swol_0414) or (Swol_0423 and Swol_0425).
- aldehydo-D-galactose [CCO-EXTRACELLULAR] + ATP [CCO-CYTOSOL] + H2O [CCO-CYTOSOL] -> aldehydo-D-galactose [CCO-CYTOSOL] + ADP [CCO-CYTOSOL] + phosphate [CCO-CYTOSOL] + H+ [CCO-CYTOSOL]. 3.6.3.17-RXN-CPD-15590/ATP/WATER//CPD-15590/ADP/Pi/PROTON.45., encoded by (Swol_0414) or (Swol_0423 and Swol_0425).
- 3-keto-beta-D-galactose [CCO-EXTRACELLULAR] + ATP [CCO-CYTOSOL] + H2O [CCO-CYTOSOL] -> 3-keto-beta-D-galactose [CCO-CYTOSOL] + ADP [CCO-CYTOSOL] + phosphate [CCO-CYTOSOL] + H+ [CCO-CYTOSOL]. 3.6.3.17-RXN-CPD-1242/ATP/WATER//CPD-1242/ADP/Pi/PROTON.43., encoded by (Swol_0414) or (Swol_0423 and Swol_0425).
- aldehydo-D-glucose [CCO-EXTRACELLULAR] + ATP [CCO-CYTOSOL] + H2O [CCO-CYTOSOL] -> aldehydo-D-glucose [CCO-CYTOSOL] + ADP [CCO-CYTOSOL] + phosphate [CCO-CYTOSOL] + H+ [CCO-CYTOSOL]. 3.6.3.17-RXN-CPD-15374/ATP/WATER//CPD-15374/ADP/Pi/PROTON.45., encoded by (Swol_0414) or (Swol_0423 and Swol_0425).
- glycolaldehyde [CCO-EXTRACELLULAR] + ATP [CCO-CYTOSOL] + H2O [CCO-CYTOSOL] -> glycolaldehyde [CCO-CYTOSOL] + ADP [CCO-CYTOSOL] + phosphate [CCO-CYTOSOL] + H+ [CCO-CYTOSOL]. 3.6.3.17-RXN-GLYCOLALDEHYDE/ATP/WATER//GLYCOLALDEHYDE/ADP/Pi/PROTON.55., encoded by (Swol_0414) or (Swol_0423 and Swol_0425).
- beta-D-xylopyranose [CCO-EXTRACELLULAR] + ATP [CCO-CYTOSOL] + H2O [CCO-CYTOSOL] -> beta-D-xylopyranose [CCO-CYTOSOL] + ADP [CCO-CYTOSOL] + phosphate [CCO-CYTOSOL] + H+ [CCO-CYTOSOL]. 3.6.3.17-RXN-BETA-D-XYLOSE/ATP/WATER//BETA-D-XYLOSE/ADP/Pi/PROTON.53., encoded by (Swol_0414) or (Swol_0423 and Swol_0425).
- beta-D-glucopyranose [CCO-EXTRACELLULAR] + ATP [CCO-CYTOSOL] + H2O [CCO-CYTOSOL] -> beta-D-glucopyranose [CCO-CYTOSOL] + ADP [CCO-CYTOSOL] + phosphate [CCO-CYTOSOL] + H+ [CCO-CYTOSOL]. 3.6.3.17-RXN-GLC/ATP/WATER//GLC/ADP/Pi/PROTON.33., encoded by (Swol_0414) or (Swol_0423 and Swol_0425).
- beta-L-fucopyranose [CCO-EXTRACELLULAR] + ATP [CCO-CYTOSOL] + H2O [CCO-CYTOSOL] -> beta-L-fucopyranose [CCO-CYTOSOL] + ADP [CCO-CYTOSOL] + phosphate [CCO-CYTOSOL] + H+ [CCO-CYTOSOL]. 3.6.3.17-RXN-CPD0-1107/ATP/WATER//CPD0-1107/ADP/Pi/PROTON.45., encoded by (Swol_0414) or (Swol_0423 and Swol_0425).
- beta-D-galactose [CCO-EXTRACELLULAR] + ATP [CCO-CYTOSOL] + H2O [CCO-CYTOSOL] -> beta-D-galactose [CCO-CYTOSOL] + ADP [CCO-CYTOSOL] + phosphate [CCO-CYTOSOL] + H+ [CCO-CYTOSOL]. 3.6.3.17-RXN-GALACTOSE/ATP/WATER//GALACTOSE/ADP/Pi/PROTON.45., encoded by (Swol_0414) or (Swol_0423 and Swol_0425).
- (3S)-hydroxyadipyl-CoA + NAD+ <-> H+ + 3-oxoadipyl-CoA + NADH in the CCO-CYTOSOL. (S)-3-hydroxyacyl-CoA:NAD+ oxidoreductase (EC 1.1.1.35), encoded by (Swol_0307) or (Swol_0435) or (Swol_0791) or (Swol_1171) or (Swol_1485) or (Swol_1935) or (Swol_2030).
- L-histidine [CCO-EXTRACELLULAR] + ATP [CCO-CYTOSOL] + H2O [CCO-CYTOSOL] -> L-histidine [CCO-CYTOSOL] + ADP [CCO-CYTOSOL] + phosphate [CCO-CYTOSOL] + H+ [CCO-CYTOSOL]. RXN1QHI-19, encoded by Swol_1739.
- a lipid II + H2O -> a N-acetylglucosamine--N-acetylmuramyl-(tetrapeptide) pyrophosphoryl-undecaprenol + D-alanine in the CCO-CYTOSOL. 3.4.16.4-RXN, encoded by (Swol_0489) or (Swol_0612) or (Swol_0909) or (Swol_0921) or (Swol_1109) or (Swol_1638).
- quinoxaline-2-carboxyl adenylate + an aryl-carrier protein -> a quinoxaline-2-carboxyl-[aryl-carrier protein] + AMP + H+ in the CCO-CYTOSOL. RXN-17155 (EC 2.3.1.-), encoded by (Swol_0772) or (Swol_1849).
- L-leucine [CCO-EXTRACELLULAR] -> L-leucine [CCO-CYTOSOL]. TRANS-RXN1QHI-8-LEU//LEU.9., encoded by Swol_0923.
- L-isoleucine [CCO-EXTRACELLULAR] -> L-isoleucine [CCO-CYTOSOL]. TRANS-RXN1QHI-8-ILE//ILE.9., encoded by Swol_0923.
- L-valine [CCO-EXTRACELLULAR] -> L-valine [CCO-CYTOSOL]. TRANS-RXN1QHI-8-VAL//VAL.9., encoded by Swol_0923.
- chorismate <-> 3-[(1-carboxyvinyl)oxy]benzoate + H2O in the CCO-CYTOSOL. RXN-12345 (EC 4.2.1.151), encoded by Swol_1158.
- uridine955/2504/2580 in 23S rRNA <-> a pseudouridine955/2504/2580 in 23S rRNA in the CCO-CYTOSOL. 23S rRNA pseudouridine955/2504/2580 synthase (EC 5.4.99.24), encoded by Swol_1286.
- a 2,3,4-saturated fatty acyl-[acp] + a 2,3,4-saturated 2-lysophosphatidate -> a 2,3,4-saturated 1,2-diacyl-sn-glycerol 3-phosphate + a soluble [acyl-carrier protein] in the CCO-CYTOSOL. 1-acylglycerol-3-phosphate O-acyltransferase (EC 2.3.1.51), encoded by Swol_1345.
- CTP + a 2,3,4-saturated 1,2-diacyl-sn-glycerol 3-phosphate + H+ -> diphosphate + a CDP-2,3,4-saturated-diacylglycerol in the CCO-CYTOSOL. phosphatidate cytidylyltransferase (EC 2.7.7.41), encoded by Swol_0887.
- a cis-delta15-3-oxo-C34:1-[acp] + NADPH + H+ -> a cis-delta15-3-hydroxyC34:1-[acp] + NADP+ in the CCO-CYTOSOL. cis-delta15-3-oxo-C34:1-[acyl-carrier protein] reductase (EC 1.1.1.-), encoded by (Swol_1910) or (Swol_1850).
- XTP + H2O <-> H+ + XMP + diphosphate in the CCO-CYTOSOL. XTP pyrophosphohydrolase (EC 3.6.1.66), encoded by Swol_0454.
- S-adenosyl-L-methionine + an adenine in DNA -> S-adenosyl-L-homocysteine + an N6-methyladenine in DNA + H+ in the CCO-CYTOSOL. 2.1.1.72-RXN, encoded by (Swol_0503) or (Swol_0512) or (Swol_0838) or (Swol_1548) or (Swol_2258).
- nitrite + 6 a reduced [NrfB protein] + 8 H+ -> 6 an oxidized [NrfB protein] + ammonium + 2 H2O in the CCO-EXTRACELLULAR. RXN-18605-NITRITE/a-reduced-NrfB-protein/PROTON//an-oxidized-NrfB-protein/AMMONIUM/WATER.79. (EC 1.7.2.2), no gene assigned.
- (11Z,14Z,17Z)-3-oxoicosatrienoyl-CoA + NADPH + H+ -> (3R,11Z,14Z,17Z)-3-hydroxyicosatrienoyl-CoA + NADP+ in the CCO-CYTOSOL. RXN-12994-CPD-14419/NADP//CPD-14422/NADPH/PROTON.39. (EC 1.1.1.330), encoded by (Swol_1850) or (Swol_1910).
- (11Z,14Z,17Z)-3-oxoicosatrienoyl-CoA + NADH + H+ -> (3R,11Z,14Z,17Z)-3-hydroxyicosatrienoyl-CoA + NAD+ in the CCO-CYTOSOL. RXN-12994-CPD-14419/NAD//CPD-14422/NADH/PROTON.37. (EC 1.1.1.330), encoded by (Swol_1850) or (Swol_1910).
- 2 ATP + 2 cob(II)alamin-[CblC-CblD complex] + a [reduced flavoprotein] + 2 an apo-[''base-off/His-on'' B12-enzyme] -> 2 a holo-[''base-off/His-on'' B12-enzyme] + 2 triphosphate + an [oxidized flavoprotein] + 2 a [cyanocobalamin reductase CblC] + 2 a [cobalamin trafficking protein CblD] in the CCO-CYTOSOL. RXN-19368 (EC 2.5.1.17), encoded by Swol_0356.
- N5-carboxyaminoimidazole ribonucleotide <-> 5-amino-1-(5-phospho-D-ribosyl)imidazole-4-carboxylate in the CCO-CYTOSOL. 5-carboxyamino-1-(5-phospho-D-ribosyl)imidazole carboxymutase (EC 5.4.99.18), encoded by Swol_1780.
- FMNH2 + dimethylallyl phosphate -> prenylated FMNH2 + phosphate in the CCO-CYTOSOL. RXN-16937 (EC 2.5.1.129), encoded by Swol_0679.
- an odd numbered straight chain 2,3,4-saturated fatty acid + ATP + coenzyme A -> an odd numbered straight chain 2,3,4-saturated fatty acyl CoA + AMP + diphosphate in the CCO-CYTOSOL. straight chain fatty acyl-CoA ligase (EC 6.2.1.3), encoded by Swol_1144.
- H+ + (S)-2-aceto-2-hydroxybutanoate + NADPH -> (R)-2,3-dihydroxy-3-methylpentanoate + NADP+ in the CCO-CYTOSOL. ketol-acid reductoisomerase (2-Acetolactate) (EC 1.1.1.86), encoded by Swol_2144.
- (R)-NADPHX -> (S)-NADPHX in the CCO-CYTOSOL. (6R)-6beta-hydroxy-1,4,5,6-tetrahydronicotinamide-adenine-dinucleotide-phosphate 6-epimerase (EC 5.1.99.6), encoded by Swol_1884.
- (S)-NADPHX + ADP <-> NADPH + AMP + phosphate + H+ in the CCO-CYTOSOL. (6S)-6beta-hydroxy-1,4,5,6-tetrahydronicotinamide-adenine-dinucleotide-phosphate hydro-lyase (ADP-hydrolysing; NADPH-forming) (EC 4.2.1.136), encoded by Swol_1884.
- 2 a peptidoglycan dimer (meso-diaminopimelate containing) -> a peptidoglycan with D,D cross-links (meso-diaminopimelate containing) + D-alanine in the CCO-CYTOSOL. peptidoglycan transpeptidase (Gtam-negative bacteria) (EC 3.4.16.4), encoded by (Swol_0489) or (Swol_0612) or (Swol_0909) or (Swol_0921) or (Swol_1109) or (Swol_1638).
- nitrite + 6 a reduced cytochrome c552 + 8 H+ -> ammonium + 6 an oxidized cytochrome c552 + 2 H2O in the CCO-EXTRACELLULAR. 1.7.2.2-RXN-NITRITE/Cytochromes-C552-Red/PROTON//AMMONIUM/Cytochromes-C552-Ox/WATER.72., no gene assigned.
- nitrite + 6 a reduced cytochrome c-553 + 8 H+ -> ammonium + 6 an oxidized cytochrome c-553 + 2 H2O in the CCO-EXTRACELLULAR. 1.7.2.2-RXN-NITRITE/Reduced-cytochromes-c553/PROTON//AMMONIUM/Oxidized-cytochromes-c553/WATER.82., no gene assigned.
- nitrite + 6 a reduced cytochrome c554 + 8 H+ -> ammonium + 6 an oxidized cytochrome c554 + 2 H2O in the CCO-EXTRACELLULAR. 1.7.2.2-RXN-NITRITE/Cytochromes-C554-Red/PROTON//AMMONIUM/Cytochromes-C554-Ox/WATER.72., no gene assigned.
- nitrite + 6 a reduced cytochrome cL + 8 H+ -> ammonium + 6 an oxidized cytochrome cL + 2 H2O in the CCO-EXTRACELLULAR. 1.7.2.2-RXN-NITRITE/Cytochromes-CL-Red/PROTON//AMMONIUM/Cytochromes-CL-Ox/WATER.68., no gene assigned.
- nitrite + 6 a reduced [NrfB protein] + 8 H+ -> ammonium + 6 an oxidized [NrfB protein] + 2 H2O in the CCO-EXTRACELLULAR. 1.7.2.2-RXN-NITRITE/a-reduced-NrfB-protein/PROTON//AMMONIUM/an-oxidized-NrfB-protein/WATER.79., no gene assigned.
- nitrite + 6 a reduced cytochrome c3 + 8 H+ -> ammonium + 6 an oxidized cytochrome c3 + 2 H2O in the CCO-EXTRACELLULAR. 1.7.2.2-RXN-NITRITE/Cytochromes-c3-Reduced/PROTON//AMMONIUM/Cytochromes-c3-Oxidized/WATER.78., no gene assigned.
- nitrite + 6 a reduced cytochrome c2 + 8 H+ -> ammonium + 6 an oxidized cytochrome c2 + 2 H2O in the CCO-EXTRACELLULAR. 1.7.2.2-RXN-NITRITE/Reduced-cytochromes-c2/PROTON//AMMONIUM/Oxidized-cytochromes-c2/WATER.78., no gene assigned.
- nitrite + 6 a reduced c-type cytochrome + 8 H+ -> ammonium + 6 an oxidized c-type cytochrome + 2 H2O in the CCO-EXTRACELLULAR. 1.7.2.2-RXN-NITRITE/Cytochromes-C-Reduced/PROTON//AMMONIUM/Cytochromes-C-Oxidized/WATER.76., no gene assigned.
- (15Z)-tetracosenoate + coenzyme A + ATP -> (Z)-15-tetracosenoyl-CoA + diphosphate + AMP in the CCO-CYTOSOL. 15-tetracosenoate-CoA ligase (EC 6.2.1.3), encoded by Swol_1144.
- methylsalicylate + H2O -> H+ + salicylate + methanol in the CCO-CYTOSOL. RXNQT-4366 (EC 3.1.1.1), encoded by Swol_0278.
- ATP [CCO-CYTOSOL] + L-ornithine [CCO-EXTRACELLULAR] + H2O [CCO-CYTOSOL] -> ADP [CCO-CYTOSOL] + phosphate [CCO-CYTOSOL] + L-ornithine [CCO-CYTOSOL] + H+ [CCO-CYTOSOL]. L-Ornithine-ABC transport (EC 3.6.3.21), encoded by (Swol_0314) or (Swol_1072) or (Swol_1740).
- H+ + L-ornithine <-> CO2 + putrescine in the CCO-CYTOSOL. L-Ornithine carboxy-lyase (EC 4.1.1.17), encoded by Swol_0039.
- L-ornithine + carbamoyl phosphate <-> H+ + L-citrulline + phosphate in the CCO-CYTOSOL. Carbamoyl-phosphate:L-ornithine carbamoyltransferase (EC 2.1.3.3), encoded by Swol_2287.
- a uridine55 in tRNA -> a pseudouridine55 in tRNA in the CCO-CYTOSOL. Pus10 (EC 5.4.99.25), encoded by Swol_0903.
- all-trans-decaprenyl diphosphate + 4-hydroxybenzoate -> 3-decaprenyl-4-hydroxybenzoate + diphosphate in the CCO-CYTOSOL. 4-hydroxybenzoate decaprenyltransferase (EC 2.5.1.39), encoded by Swol_0678.
- H+ + 3-decaprenyl-4-hydroxybenzoate <-> 2-decaprenylphenol + CO2 in the CCO-CYTOSOL. RXN-9231 (EC 4.1.1.98), encoded by Swol_0677.
- S-adenosyl-L-methionine + a cytosine967 in 16S rRNA -> a 5-methylcytosine967 in 16S rRNA + S-adenosyl-L-homocysteine + H+ in the CCO-CYTOSOL. 16S rRNA (cytosine967-C5)-methyltransferase (EC 2.1.1.176), encoded by Swol_1228.
- 3'-ketolactose + H2O -> 3-keto-beta-D-galactose + beta-D-glucopyranose in the CCO-CYTOSOL. KETOLACTOSE-RXN-3-KETOLACTOSE/WATER//CPD-1242/GLC.34. (EC 3.2.1.23), encoded by Swol_1899.
- 3'-ketolactose + H2O -> 3-keto-beta-D-galactose + alpha-D-glucopyranose in the CCO-CYTOSOL. KETOLACTOSE-RXN-3-KETOLACTOSE/WATER//CPD-1242/ALPHA-GLUCOSE.44. (EC 3.2.1.23), encoded by Swol_1899.
- 3'-ketolactose + H2O -> 3-keto-beta-D-galactose + D-glucopyranose in the CCO-CYTOSOL. 3-Ketolactose galactohydrolase (EC 3.2.1.23), encoded by Swol_1899.
- citrate <-> D-threo-isocitrate in the CCO-CYTOSOL. aconitate hydratase, putative / citrate hydro-lyase/aconitase, putative (EC 4.2.1.3), encoded by Swol_0377.
- carbamoyl phosphate -> cyanate + phosphate + H+ in the CCO-CYTOSOL. RXN-17753, no gene assigned.
- NADH + ubiquinone-6 + H+ <-> NAD+ + ubiquinol-6 in the CCO-CYTOSOL. 1.6.99.5-RXN-NADH/UBIQUINONE-6/PROTON//NAD/UBIQUINOL-30.43. (EC 1.6.5.11), encoded by (Swol_0657) or (Swol_0784) or (Swol_1018) or (Swol_1024) or (Swol_1701) or (Swol_1828).
- NADH + caldariellaquinone + H+ <-> NAD+ + caldariellaquinol in the CCO-CYTOSOL. 1.6.99.5-RXN-NADH/CPD-9612/PROTON//NAD/CPD-15301.36. (EC 1.6.5.11), encoded by (Swol_0657) or (Swol_0784) or (Swol_1018) or (Swol_1024) or (Swol_1701) or (Swol_1828).
- a cis-delta19-3-oxo-C38:1-[acp] + NADPH + H+ -> a cis-delta19-3-hydroxyC38:1-[acp] + NADP+ in the CCO-CYTOSOL. cis-delta19-3-oxo-C38:1-[acyl-carrier protein] reductase (EC 1.1.1.-), encoded by (Swol_1910) or (Swol_1850).
- NADH + H2O -> (S)-NADHX in the CCO-CYTOSOL. RXN-12753, no gene assigned.
- GlcNAc-1,6-anhMurNAc-L-Ala-gamma-D-Glu-DAP-D-Ala + H2O <-> N-acetyl-beta-D-glucosamine-1,6-anhydro-N-acetyl-beta-D-muramate + L-alanyl-gamma-D-glutamyl-meso-2,6-diaminopimeloyl-D-alanine in the CCO-CYTOSOL. N-acetylmuramic acid L-alanine amidase (EC 3.5.1.28), encoded by (Swol_0126) or (Swol_2295).
- S-adenosyl-L-methionine + adenine37 in tRNA1val -> S-adenosyl-L-homocysteine + an N6-methyladenine37 in tRNA1val + H+ in the CCO-CYTOSOL. S-adenosyl-L-methionine:tRNA1Val (adenine37-N6)-methyltransferase (EC 2.1.1.223), encoded by Swol_0045.
- D-ribofuranose 5-phosphate + uracil <-> H2O + pseudouridine 5'-phosphate in the CCO-CYTOSOL. Uracil hydro-lyase (adding D-ribose 5-phosphate) (EC 4.2.1.70), encoded by (Swol_0903) or (Swol_2299).
- autoinducer 2 -> (2R,4S)-2-methyl-2,4-dihydroxydihydrofuran-3-one in the CCO-CYTOSOL. RXN-10015, no gene assigned.
- (2R,4S)-2-methyl-2,4-dihydroxydihydrofuran-3-one + H2O -> (2R,4S)-2-methyl-2,3,3,4-tetrahydroxytetrahydrofuran in the CCO-CYTOSOL. RXN-10017, no gene assigned.
- NADPH -> 1,2-dihydro-beta-NADP in the CCO-CYTOSOL. RXN-16765, no gene assigned.
- a uridine38-40 in tRNA <-> a pseudouridine38-40 in tRNA in the CCO-CYTOSOL. PSUI (EC 5.4.99.12), encoded by (Swol_0903) or (Swol_2299).
- methyl (indol-3-yl)acetate + H2O -> H+ + (indol-3-yl)acetate + methanol in the CCO-CYTOSOL. RXN-10711 (EC 3.1.1.1), encoded by Swol_0278.
- preuroporphyrinogen -> uroporphyrinogen-I + H2O in the CCO-CYTOSOL. rxn02265, no gene assigned.
- uroporphyrinogen-I + 4 H+ -> coproporphyrinogen I + 4 CO2 in the CCO-CYTOSOL. Uroporphyrinogen I carboxy-lyase (EC 4.1.1.37), encoded by (Swol_0419) or (Swol_0422) or (Swol_0417).
- Zn2+ [CCO-EXTRACELLULAR] + ATP [CCO-CYTOSOL] + H2O [CCO-CYTOSOL] -> Zn2+ [CCO-CYTOSOL] + ADP [CCO-CYTOSOL] + phosphate [CCO-CYTOSOL] + H+ [CCO-CYTOSOL]. RXN1QHI-9-ZN+2/ATP/WATER//ZN+2/ADP/Pi/PROTON.35., encoded by (Swol_1891) or (Swol_0917).
- Zn2+ [CCO-CYTOSOL] + ATP [CCO-CYTOSOL] + H2O [CCO-CYTOSOL] -> Zn2+ [CCO-EXTRACELLULAR] + ADP [CCO-CYTOSOL] + phosphate [CCO-CYTOSOL] + H+ [CCO-CYTOSOL]. Zinc (Zn+2) ABC transporter (EC 3.6.3.5), encoded by Swol_2086.
- Zn2+ [CCO-EXTRACELLULAR] -> Zn2+ [CCO-CYTOSOL]. TRANS-RXN1QHI-17-ZN+2//ZN+2.11., encoded by Swol_1082.
- Zn2+ [CCO-EXTRACELLULAR] + ATP [CCO-CYTOSOL] + H2O [CCO-CYTOSOL] -> Zn2+ [CCO-CYTOSOL] + ADP [CCO-CYTOSOL] + phosphate [CCO-CYTOSOL] + H+ [CCO-CYTOSOL]. RXN1QHI-20, encoded by (Swol_1890) or (Swol_0917) or (Swol_1891).
- Cd2+ [CCO-EXTRACELLULAR] + ATP [CCO-CYTOSOL] + H2O [CCO-CYTOSOL] -> Cd2+ [CCO-CYTOSOL] + ADP [CCO-CYTOSOL] + phosphate [CCO-CYTOSOL] + H+ [CCO-CYTOSOL]. RXN1QHI-9-CD+2/ATP/WATER//CD+2/ADP/Pi/PROTON.35., encoded by (Swol_1891) or (Swol_0917).
- Cd2+ [CCO-CYTOSOL] + ATP [CCO-CYTOSOL] + H2O [CCO-CYTOSOL] -> Cd2+ [CCO-EXTRACELLULAR] + ADP [CCO-CYTOSOL] + phosphate [CCO-CYTOSOL] + H+ [CCO-CYTOSOL]. 3.6.3.3-RXN, encoded by Swol_2086.
- Cd2+ [CCO-EXTRACELLULAR] -> Cd2+ [CCO-CYTOSOL]. TRANS-RXN1QHI-17-CD+2//CD+2.11., encoded by Swol_1082.
- Cu+ [CCO-EXTRACELLULAR] + ATP [CCO-CYTOSOL] + H2O [CCO-CYTOSOL] -> Cu+ [CCO-CYTOSOL] + ADP [CCO-CYTOSOL] + phosphate [CCO-CYTOSOL] + H+ [CCO-CYTOSOL]. RXN1QHI-9-CU+/ATP/WATER//CU+/ADP/Pi/PROTON.33., encoded by (Swol_1891) or (Swol_0917).
- Cu+ [CCO-CYTOSOL] + H2O [CCO-CYTOSOL] + ATP [CCO-CYTOSOL] -> Cu+ [CCO-EXTRACELLULAR] + phosphate [CCO-CYTOSOL] + ADP [CCO-CYTOSOL] + H+ [CCO-CYTOSOL]. TRANS-RXN0-207 (EC 3.6.3.54), encoded by Swol_1698.
- Cu+ [CCO-EXTRACELLULAR] -> Cu+ [CCO-CYTOSOL]. TRANS-RXN1QHI-17-CU+//CU+.9., encoded by Swol_1082.
- Cu+ [CCO-CYTOSOL] + ATP [CCO-CYTOSOL] + H2O [CCO-CYTOSOL] -> Cu+ [CCO-EXTRACELLULAR] + ADP [CCO-CYTOSOL] + phosphate [CCO-CYTOSOL] + H+ [CCO-CYTOSOL]. RXN-14455 (EC 3.6.3.54), encoded by Swol_1698.
- a pyruvate,water dikinase + ADP <-> [a pyruvate, water dikinase]-phosphate + AMP + H+ in the CCO-CYTOSOL. RXN-13758 (EC 2.7.11.33), encoded by Swol_1513.
- [a pyruvate, water dikinase]-phosphate + phosphate + H+ <-> a pyruvate,water dikinase + diphosphate in the CCO-CYTOSOL. RXN-13759 (EC 2.7.4.28), encoded by Swol_1513.
- a [protein] (L-serine/L-threonine) phosphate + H2O -> a [protein] Ser/Thr + phosphate in the CCO-CYTOSOL. 3.1.3.16-RXN, encoded by (Swol_0093) or (Swol_1226).
- a [protein] Ser/Thr + ATP <-> a [protein] (L-serine/L-threonine) phosphate + ADP + H+ in the CCO-CYTOSOL. 2.7.11.13-RXN (EC 2.7.11.21, 2.7.11.22), encoded by (Swol_0614) or (Swol_1225) or (Swol_1794) or (Swol_1997).